KBase model GCF_000022005.1: Cofactor and Prosthetic Group Biosynthesis
Organism: Caulobacter vibrioides NA1000
4 reactions and 6 genes.
The model file names no subsystems; reactions are grouped by the subsystem or pathway that their identifiers have in BiGG, VMH, KEGG or MetaCyc, so a group may be only a fragment of its pathway.

1. Biotin synthase, EC 2.8.1.6
   S-Adenosyl-L-methionine + S + Dethiobiotin → L-Methionine + H+ + BIOT + 5'-Deoxyadenosine  (cytosol)
   Genes: CCNA_03636

2. 2C-methyl-D-erythritol 2,4 cyclodiphosphate dehydratase
   NADH + H+ + 2-C-methyl-D-erythritol2-4-cyclodiphosphate → H2O + NAD + 1-Hydroxy-2-methyl-2-butenyl 4-diphosphate  (cytosol)
   Genes: CCNA_00894

3. thiazole phosphate synthesis
   ATP + L-Tyrosine + L-Cysteine + 1-deoxy-D-xylulose5-phosphate → H2O + CO2 + PPi + AMP + L-Alanine + 2 H+ + 4-Methyl-5--2-phosphoethyl-thiazole + 4-Hydroxy-benzylalcohol  (cytosol)
   Genes: thiG [CCNA_01957] and thiS [CCNA_01958] and CCNA_00988 and CCNA_01941

4. S-adenosylmethione:2-demethylmenaquinone methyltransferase
   S-Adenosyl-L-methionine + 2-Demethylmenaquinone 8 → S-Adenosyl-homocysteine + H+ + Menaquinone 8  (cytosol)